Glycolysis / Gluconeogenesis in Lactobacillus crispatus
Subsystem of Lactobacillus crispatus strain UMNLC24 (Tjmoutinho/Lactobacillus), a genome-scale metabolic model of Lactobacillus crispatus. It holds 17 reactions and 22 genes.
The model file names no subsystems; reactions are grouped by the subsystem or pathway that their identifiers have in BiGG, VMH, KEGG or MetaCyc, so a group may be only a fragment of its pathway.

- ATP + Oxaloacetate → ADP + CO2 + Phosphoenolpyruvate in the cytosol. ATP:oxaloacetate carboxy-lyase (transphosphorylating;phosphoenolpyruvate-forming) (EC 4.1.1.49), encoded by 47770__SBML_DOTWSBML_DOT__peg_._765.
- Oxaloacetate + ITP ⇌ CO2 + Phosphoenolpyruvate + IDP in the cytosol. ITP:oxaloacetate carboxy-lyase (adding ITP; phosphoenolpyruvate-forming) (EC 4.1.1.32), encoded by 47770__SBML_DOTWSBML_DOT__peg_._1318.
- ATP + Pyruvate ⇌ ADP + Phosphoenolpyruvate + H+ in the cytosol. ATP:pyruvate 2-O-phosphotransferase (EC 2.7.1.40), encoded by 47770__SBML_DOTWSBML_DOT__peg_._1720.
- 2-Phospho-D-glycerate ⇌ H2O + Phosphoenolpyruvate in the cytosol. 2-phospho-D-glycerate hydro-lyase (phosphoenolpyruvate-forming) (EC 4.2.1.11), encoded by 47770__SBML_DOTWSBML_DOT__peg_._1465.
- H2O + Salicin-6P → beta-D-Glucose 6-phosphate + Saligenin in the cytosol. Salicin 6-phosphate glucohydrolase (EC 3.2.1.86), encoded by (47770__SBML_DOTWSBML_DOT__peg_._1470 or 47770__SBML_DOTWSBML_DOT__peg_._1475 or 47770__SBML_DOTWSBML_DOT__peg_._1480 or 47770__SBML_DOTWSBML_DOT__peg_._449 or 47770__SBML_DOTWSBML_DOT__peg_._836) or (47770__SBML_DOTWSBML_DOT__peg_._1470 or 47770__SBML_DOTWSBML_DOT__peg_._1475 or 47770__SBML_DOTWSBML_DOT__peg_._1480 or 47770__SBML_DOTWSBML_DOT__peg_._449 or 47770__SBML_DOTWSBML_DOT__peg_._836).
- beta-D-Glucose 6-phosphate ⇌ D-fructose-6-phosphate in the cytosol. beta-D-Glucose 6-phosphate ketol-isomerase (EC 5.3.1.9), encoded by 47770__SBML_DOTWSBML_DOT__peg_._812.
- D-glucose-6-phosphate ⇌ beta-D-Glucose 6-phosphate in the cytosol. alpha-D-Glucose 6-phosphate ketol-isomerase (EC 5.1.3.15, 5.3.1.9), encoded by 47770__SBML_DOTWSBML_DOT__peg_._812.
- NAD + Phosphate + Glyceraldehyde3-phosphate ⇌ NADH + H+ + 1,3-Bisphospho-D-glycerate in the cytosol. D-Glyceraldehyde-3-phosphate:NAD+ oxidoreductase(phosphorylating) (EC 1.2.1.12, 1.2.1.59), encoded by 47770__SBML_DOTWSBML_DOT__peg_._860.
- ATP + 3-Phosphoglycerate ⇌ ADP + 1,3-Bisphospho-D-glycerate in the cytosol. ATP:3-phospho-D-glycerate 1-phosphotransferase (EC 2.7.2.3), encoded by 47770__SBML_DOTWSBML_DOT__peg_._859.
- Oxaloacetate + GTP → CO2 + GDP + Phosphoenolpyruvate in the cytosol. GTP:oxaloacetate carboxy-lyase (adding GTP;phosphoenolpyruvate-forming) (EC 4.1.1.32), encoded by 47770__SBML_DOTWSBML_DOT__peg_._1318.
- NAD + L-Lactate ⇌ NADH + Pyruvate + H+ in the cytosol. (S)-Lactate:NAD+ oxidoreductase (EC 1.1.1.27), encoded by (47770__SBML_DOTWSBML_DOT__peg_._1182 or 47770__SBML_DOTWSBML_DOT__peg_._1290 or 47770__SBML_DOTWSBML_DOT__peg_._1594 or 47770__SBML_DOTWSBML_DOT__peg_._1752) or (47770__SBML_DOTWSBML_DOT__peg_._1182 or 47770__SBML_DOTWSBML_DOT__peg_._1290 or 47770__SBML_DOTWSBML_DOT__peg_._1594 or 47770__SBML_DOTWSBML_DOT__peg_._1752).
- Glyceraldehyde3-phosphate ⇌ Glycerone-phosphate in the cytosol. D-glyceraldehyde-3-phosphate aldose-ketose-isomerase (EC 5.3.1.1), encoded by 47770__SBML_DOTWSBML_DOT__peg_._858.
- H2O + Arbutin-6P → Quinol + beta-D-Glucose 6-phosphate in the cytosol. Arbutin 6-phosphate glucohydrolase (EC 3.2.1.86), encoded by (47770__SBML_DOTWSBML_DOT__peg_._1470 or 47770__SBML_DOTWSBML_DOT__peg_._1475 or 47770__SBML_DOTWSBML_DOT__peg_._1480 or 47770__SBML_DOTWSBML_DOT__peg_._449 or 47770__SBML_DOTWSBML_DOT__peg_._836) or (47770__SBML_DOTWSBML_DOT__peg_._1470 or 47770__SBML_DOTWSBML_DOT__peg_._1475 or 47770__SBML_DOTWSBML_DOT__peg_._1480 or 47770__SBML_DOTWSBML_DOT__peg_._449 or 47770__SBML_DOTWSBML_DOT__peg_._836).
- 2-Phospho-D-glycerate ⇌ 3-Phosphoglycerate in the cytosol. 2-Phospho-D-glycerate 2,3-phosphomutase (EC 5.4.2.1, 5.4.2.11, 5.4.2.12), encoded by 47770__SBML_DOTWSBML_DOT__peg_._6 or 47770__SBML_DOTWSBML_DOT__peg_._600.
- NAD + Ethanol ⇌ NADH + H+ + Acetaldehyde in the cytosol. Ethanol:NAD+ oxidoreductase (EC 1.1.1.1, 1.1.1.71), encoded by 47770__SBML_DOTWSBML_DOT__peg_._1751 or 47770__SBML_DOTWSBML_DOT__peg_._1751.
- Glucose-1-phosphate ⇌ D-glucose-6-phosphate in the cytosol. alpha-D-Glucose 1-phosphate 1,6-phosphomutase (EC 5.4.2.2, 5.4.2.5), encoded by 47770__SBML_DOTWSBML_DOT__peg_._2075.
- D-Glucose ⇌ beta-D-Glucose in the cytosol. D-glucose 1-epimerase (EC 5.1.3.3), encoded by 47770__SBML_DOTWSBML_DOT__peg_._1520.

Genes: 47770__SBML_DOTWSBML_DOT__peg_._765, 47770__SBML_DOTWSBML_DOT__peg_._1318, 47770__SBML_DOTWSBML_DOT__peg_._1720, 47770__SBML_DOTWSBML_DOT__peg_._1470, 47770__SBML_DOTWSBML_DOT__peg_._1475, 47770__SBML_DOTWSBML_DOT__peg_._1480, 47770__SBML_DOTWSBML_DOT__peg_._449, 47770__SBML_DOTWSBML_DOT__peg_._836, 47770__SBML_DOTWSBML_DOT__peg_._860, 47770__SBML_DOTWSBML_DOT__peg_._812, 47770__SBML_DOTWSBML_DOT__peg_._1182, 47770__SBML_DOTWSBML_DOT__peg_._1290, 47770__SBML_DOTWSBML_DOT__peg_._1594, 47770__SBML_DOTWSBML_DOT__peg_._1752, 47770__SBML_DOTWSBML_DOT__peg_._858, 47770__SBML_DOTWSBML_DOT__peg_._859, 47770__SBML_DOTWSBML_DOT__peg_._6, 47770__SBML_DOTWSBML_DOT__peg_._600, 47770__SBML_DOTWSBML_DOT__peg_._1751, 47770__SBML_DOTWSBML_DOT__peg_._1465, 47770__SBML_DOTWSBML_DOT__peg_._2075, 47770__SBML_DOTWSBML_DOT__peg_._1520